# Degradation of aromatic compounds - Helicobacter pylori Shi470
KEGG pathway hps01220
Organism: Helicobacter pylori Shi470 (Prokaryotes > Bacteria > Campylobacterota > Helicobacter)
Genes are placed on KEGG's reference pathway by orthology. The organism may not use every step.
Class: Pathway map

[Reactions]
  2-Hydroxymuconate <=> gamma-Oxalocrotonate (R03966, EC 5.3.2.6). Catalysed by 4-oxalocrotonate tautomerase: HPSH_04870.
  2-Hydroxy-5-methyl-cis,cis-muconate <=> 2-Oxo-5-methyl-cis-muconate (R05389, EC 5.3.2.6). Catalysed by 4-oxalocrotonate tautomerase: HPSH_04870.
  Phenol => 4-Hydroxybenzoate. 4-Hydroxybenzoate <=> Phenol + CO2 (R01238, EC 4.1.1.61). Catalysed by flavin prenyltransferase: HPSH_07560.
